folate polyglutamylation in an organism or community that the file does not name
Subsystem of SRR22360828_bin.6 (ParkinsonLab/Chicken_microbiome), a genome-scale metabolic model of an organism or community that the file does not name. It holds 4 reactions and 2 genes.

1. Tetrahydrofolate:L-glutamate gamma-ligase (ADP-forming) (rxn00689_c0), EC 6.3.2.17
   ATP + L-Glutamate + Tetrahydrofolate -> Phosphate + H+ + ADP + THF-L-glutamate  (cytosol)
   Genes: k141_30970_2350_1118

2. 10-Formyltetrahydrofolate:L-glutamate ligase (ADP-forming) (rxn01210_c0), EC 6.3.2.12
   ATP + L-Glutamate + 10-Formyltetrahydrofolate -> Phosphate + H+ + ADP + 10-Formyl-THF-L-glutamate  (cytosol)
   Genes: k141_30970_2365_1121

3. 10-Formyltetrahydrofolyl L-glutamate:L-glutamate gamma-ligase (ADP-forming) (rxn06882_c0), EC 6.3.2.17
   ATP + L-Glutamate + 10-Formyl-THF-L-glutamate -> Phosphate + H+ + ADP + 10-Formyl-THF-polyglutamate  (cytosol)
   Genes: k141_30970_2350_1118

4. 7,8-dihydropteroate:L-glutamate ligase (ADP-forming) (rxn01603_c0), EC 6.3.2.12
   ATP + L-Glutamate + Dihydropteroate -> Phosphate + H+ + ADP + Dihydrofolate  (cytosol)
   Genes: k141_30970_2365_1121

Genes: k141_30970_2350_1118, k141_30970_2365_1121